# Microbial metabolism in diverse environments - Novosphingobium sp. ES2-1 (part 2 of 3)
KEGG pathway novo01120
Organism: Novosphingobium sp. ES2-1 (Prokaryotes > Bacteria > Alphaproteobacteria > Novosphingobium)
Genes are placed on KEGG's reference pathway by orthology. The organism may not use every step.
Only part of this genome's gene assignments is listed here.

[Further reactions]
3-Oxo-5,6-dehydrosuberyl-CoA <=> 5-Carboxy-2-pentenoyl-CoA. 3-Oxo-5,6-dehydrosuberyl-CoA + CoA <=> 5-Carboxy-2-pentenoyl-CoA + Acetyl-CoA (R09839, EC 2.3.1.223). Catalysed by 2-(1,2-epoxy-1,2-dihydrophenyl)acetyl-CoA isomerase: IM701_08255.
5-Carboxy-2-pentenoyl-CoA <=> (3S)-3-Hydroxyadipyl-CoA. 5-Carboxy-2-pentenoyl-CoA + H2O <=> (3S)-3-Hydroxyadipyl-CoA (R06942, EC 4.2.1.17). Catalysed by enoyl-CoA hydratase: IM701_12155.
(3S)-3-Hydroxyadipyl-CoA <=> 3-Oxoadipyl-CoA. (3S)-3-Hydroxyadipyl-CoA + NAD+ <=> 3-Oxoadipyl-CoA + NADH + H+ (R06941, EC 1.1.1.157). Catalysed by 3-hydroxybutyryl-CoA dehydrogenase: IM701_14295.
3-Oxoadipyl-CoA <=> Succinyl-CoA. Succinyl-CoA + Acetyl-CoA <=> CoA + 3-Oxoadipyl-CoA (R00829, EC 2.3.1.16). Catalysed by acetyl-CoA acyltransferase: IM701_04010, IM701_12120, IM701_15485, IM701_15525, IM701_20405, IM701_20440.
Biphenyl-2,3-diol <=> 2-Hydroxy-6-oxo-6-phenylhexa-2,4-dienoate. Biphenyl-2,3-diol + Oxygen <=> 2-Hydroxy-6-oxo-6-phenylhexa-2,4-dienoate (R03462, EC 1.13.11.39). Catalysed by biphenyl-2,3-diol 1,2-dioxygenase: IM701_20340.
2,3-Dihydroxy-4'-chlorobiphenyl <=> 2-Hydroxy-6-oxo-6-(4'-chlorophenyl)-hexa-2,4-dienoate. 2,3-Dihydroxy-4'-chlorobiphenyl + Oxygen <=> 2-Hydroxy-6-oxo-6-(4'-chlorophenyl)-hexa-2,4-dienoate (R05245, EC 1.13.11.39). Catalysed by biphenyl-2,3-diol 1,2-dioxygenase: IM701_20340.
Acetate <=> Acetyl-CoA. ATP + Acetate + CoA <=> AMP + Diphosphate + Acetyl-CoA (R00235, EC 6.2.1.1). Catalysed by acetyl-CoA synthetase: acs (IM701_12655).
10-Formyltetrahydrofolate <=> 5,10-Methenyltetrahydrofolate. 5,10-Methenyltetrahydrofolate + H2O <=> 10-Formyltetrahydrofolate + H+ (R01655, EC 3.5.4.9). Catalysed by methylenetetrahydrofolate dehydrogenase (NADP+) / methenyltetrahydrofolate cyclohydrolase: folD (IM701_00455), folD (IM701_15730).
5,10-Methenyltetrahydrofolate <=> 5,10-Methylenetetrahydrofolate. 5,10-Methylenetetrahydrofolate + NADP+ <=> 5,10-Methenyltetrahydrofolate + NADPH (R01220, EC 1.5.1.5). Catalysed by methylenetetrahydrofolate dehydrogenase (NADP+) / methenyltetrahydrofolate cyclohydrolase: folD.
5,10-Methylenetetrahydrofolate <=> 5-Methyltetrahydrofolate. 5-Methyltetrahydrofolate + NAD+ <=> 5,10-Methylenetetrahydrofolate + NADH + H+ (R07168, EC 1.5.1.54). Catalysed by methylenetetrahydrofolate reductase (NADH): IM701_13015, metF (IM701_19440).
Naphthalene <=> cis-1,2-Dihydronaphthalene-1,2-diol. Naphthalene + Oxygen + NADH + H+ <=> cis-1,2-Dihydronaphthalene-1,2-diol + NAD+ (R02968, EC 1.14.12.12). Catalysed by naphthalene 1,2-dioxygenase subunit alpha: IM701_21205.
trans-o-Hydroxybenzylidenepyruvate <=> Salicylaldehyde. Salicylaldehyde + Pyruvate <=> trans-o-Hydroxybenzylidenepyruvate + H2O (R05136, EC 4.1.2.45). Catalysed by trans-o-hydroxybenzylidenepyruvate hydratase-aldolase: IM701_20830.
Maleamate <=> Maleic acid. Maleic acid + Ammonia <=> Maleamate + H2O (R03540, EC 3.5.1.107). Catalysed by maleamate amidohydrolase: IM701_17520.
Maleic acid <=> Fumarate (R01087, EC 5.2.1.1). Catalysed by maleate isomerase: IM701_17465.
(2R)-3-Sulfolactate <=> 3-Sulfopyruvate. (2R)-3-Sulfolactate + NAD+ <=> 3-Sulfopyruvate + NADH + H+ (R07136, EC 1.1.1.37). Catalysed by malate dehydrogenase: mdh.
L-Aspartate <=> 4-Phospho-L-aspartate. ATP + L-Aspartate <=> ADP + 4-Phospho-L-aspartate (R00480, EC 2.7.2.4). Catalysed by aspartate kinase: IM701_14610.
4-Phospho-L-aspartate <=> L-Aspartate 4-semialdehyde. L-Aspartate 4-semialdehyde + Orthophosphate + NADP+ <=> 4-Phospho-L-aspartate + NADPH + H+ (R02291, EC 1.2.1.11). Catalysed by aspartate-semialdehyde dehydrogenase: IM701_10330.
2-Hydroxy-5-carboxymethylmuconate semialdehyde <=> 5-Carboxymethyl-2-hydroxymuconate. 2-Hydroxy-5-carboxymethylmuconate semialdehyde + NAD+ + H2O <=> 5-Carboxymethyl-2-hydroxymuconate + NADH + H+ (R04418, EC 1.1.1.312). Catalysed by 2-hydroxy-4-carboxymuconate semialdehyde hemiacetal dehydrogenase: IM701_02465.
3-Oxopropanoate <=> Acetyl-CoA. 3-Oxopropanoate + CoA + NAD+ <=> Acetyl-CoA + CO2 + NADH + H+ (R00705, EC 1.2.1.18, 1.2.1.27). Catalysed by malonate-semialdehyde dehydrogenase (acetylating) / methylmalonate-semialdehyde dehydrogenase: IM701_12180.
3-Oxopropanoate <=> Acetyl-CoA. 3-Oxopropanoate + CoA + NADP+ <=> Acetyl-CoA + CO2 + NADPH + H+ (R00706, EC 1.2.1.18). Catalysed by malonate-semialdehyde dehydrogenase (acetylating) / methylmalonate-semialdehyde dehydrogenase: IM701_12180.
Oxaloacetate <=> Phosphoenolpyruvate. ATP + Oxaloacetate <=> ADP + Phosphoenolpyruvate + CO2 (R00341, EC 4.1.1.49). Catalysed by phosphoenolpyruvate carboxykinase (ATP): IM701_13280.
3-(Methylthio)propanoyl-CoA <=> 3-(Methylthio)acryloyl-CoA. 3-(Methylthio)propanoyl-CoA + Acceptor <=> 3-(Methylthio)acryloyl-CoA + Reduced acceptor (R11130, EC 1.3.99.41). Catalysed by 3-(methylsulfanyl)propanoyl-CoA dehydrogenase: IM701_06540, IM701_15245.
Benzyl alcohol <=> Benzaldehyde. Benzyl alcohol + NAD+ <=> Benzaldehyde + NADH + H+ (R01763, EC 1.1.1.90). Catalysed by aryl-alcohol dehydrogenase: IM701_15955, IM701_17455, IM701_21195.
Anthranilate <=> Catechol. Anthranilate + Oxygen + NADH + H+ <=> Catechol + Ammonia + CO2 + NAD+ (R00823, EC 1.14.12.1). Catalysed by anthranilate 1,2-dioxygenase large subunit: IM701_20825, IM701_21015, IM701_21050; anthranilate 1,2-dioxygenase small subunit: IM701_21010, IM701_21045.
Anthranilate <=> Catechol. Anthranilate + Oxygen + NADPH + H+ <=> Catechol + Ammonia + CO2 + NADP+ (R00825, EC 1.14.12.1). Catalysed by anthranilate 1,2-dioxygenase large subunit: IM701_20825, IM701_21015, IM701_21050; anthranilate 1,2-dioxygenase small subunit: IM701_21010, IM701_21045.
Salicylate <=> 2,5-Dihydroxybenzoate. Salicylate + NADH + Oxygen + H+ <=> 2,5-Dihydroxybenzoate + NAD+ + H2O (R07709, EC 1.14.13.172). Catalysed by salicylate 5-hydroxylase small subunit: IM701_20820.
Salicylate <=> 2,5-Dihydroxybenzoate. Salicylate + NADPH + Oxygen + H+ <=> 2,5-Dihydroxybenzoate + NADP+ + H2O (R07710, EC 1.14.13.172). Catalysed by salicylate 5-hydroxylase small subunit: IM701_20820.
(Z)-But-2-ene-1,2,3-tricarboxylate <=> (2S,3R)-3-Hydroxybutane-1,2,3-tricarboxylate. (2S,3R)-3-Hydroxybutane-1,2,3-tricarboxylate <=> (Z)-But-2-ene-1,2,3-tricarboxylate + H2O (R04425, EC 4.2.1.99). Catalysed by aconitate hydratase A / 2-methylisocitrate dehydratase: acnA.
Acetaldehyde <=> Acetate. Acetaldehyde + NAD+ + H2O <=> Acetate + NADH + H+ (R00710, EC 1.2.1.3). Catalysed by aldehyde dehydrogenase (NAD+): IM701_05120, IM701_11195, IM701_16415.
Acetate <=> Acetyl-CoA. ATP + Acetate + CoA <=> ADP + Acetyl-CoA + Orthophosphate (R00229, EC 6.2.1.13). Catalysed by acetate---CoA ligase (ADP-forming): IM701_01560.
Glycolate <=> Glyoxylate. Glycolate + NADP+ <=> Glyoxylate + NADPH + H+ (R00465, EC 1.1.1.79). Catalysed by glyoxylate/hydroxypyruvate reductase: IM701_16360.
Glycolate <=> Glyoxylate. Glycolate + Oxygen <=> Glyoxylate + Hydrogen peroxide (R00475, EC 1.1.3.15). Catalysed by glycolate dehydrogenase FAD-linked subunit: IM701_03065.
Glycolate <=> Glyoxylate. Glycolate + Acceptor <=> Glyoxylate + Reduced acceptor (R00476, EC 1.1.99.14). Catalysed by glycolate dehydrogenase FAD-linked subunit: IM701_03065.
Glycolate <=> Glyoxylate. Glycolate + NAD+ <=> Glyoxylate + NADH + H+ (R00717, EC 1.1.1.26). Catalysed by glyoxylate reductase: IM701_05905.
Fumarate + Acetoacetate <=> 4-Fumarylacetoacetate. Acetoacetate + Fumarate <=> 4-Fumarylacetoacetate + H2O (R01364, EC 3.7.1.2). Catalysed by fumarylacetoacetate (FAA) hydrolase: IM701_04035.
(S)-Malate <=> Glyoxylate. (S)-Malate + CoA <=> Acetyl-CoA + H2O + Glyoxylate (R00472, EC 2.3.3.9). Catalysed by malate synthase: IM701_02630.
Pyruvate <=> Phosphoenolpyruvate. ATP + Pyruvate <=> ADP + Phosphoenolpyruvate (R00200, EC 2.7.1.40). Catalysed by pyruvate kinase: pyk (IM701_13840).
Pyruvate <=> Acetyl-CoA. Pyruvate + CoA + NAD+ <=> Acetyl-CoA + CO2 + NADH + H+ (R00209, EC 1.2.1.104). Catalysed by pyruvate dehydrogenase E1 component subunit alpha: pdhA (IM701_08185); pyruvate dehydrogenase E1 component subunit beta: IM701_08180; dihydrolipoyl dehydrogenase: lpdA (IM701_07145), lpdA (IM701_10785); pyruvate dehydrogenase E2 component (dihydrolipoyllysine-residue acetyltransferase): IM701_07155, IM701_17435.
Pyruvate + Succinate semialdehyde <=> 2,4-Dihydroxyhept-2-enedioate. Succinate semialdehyde + Pyruvate <=> 2,4-Dihydroxyhept-2-enedioate (R01647, EC 4.1.2.52). Catalysed by 4-hydroxy-2-oxoheptanedioate aldolase: IM701_04555, IM701_21130.
Succinate semialdehyde <=> Succinate. Succinate semialdehyde + NAD+ + H2O <=> Succinate + NADH + H+ (R00713, EC 1.2.1.16). Catalysed by succinate-semialdehyde dehydrogenase / glutarate-semialdehyde dehydrogenase: IM701_12490, IM701_16430, IM701_21070.
Succinate semialdehyde <=> Succinate. Succinate semialdehyde + NADP+ + H2O <=> Succinate + NADPH + H+ (R00714, EC 1.2.1.16, 1.2.1.79). Catalysed by succinate-semialdehyde dehydrogenase / glutarate-semialdehyde dehydrogenase: IM701_12490, IM701_16430, IM701_21070.
(S)-3-Hydroxybutanoyl-CoA <=> Acetoacetyl-CoA. (S)-3-Hydroxybutanoyl-CoA + NADP+ <=> Acetoacetyl-CoA + NADPH + H+ (R01976, EC 1.1.1.157). Catalysed by 3-hydroxybutyryl-CoA dehydrogenase: IM701_14295.
L-Glutamate <=> L-Glutamine. 2 L-Glutamate + NADP+ <=> L-Glutamine + 2-Oxoglutarate + NADPH + H+ (R00114, EC 1.4.1.13). Catalysed by glutamate synthase (NADPH) large chain: gltB; glutamate synthase (NADPH) small chain: IM701_00850.
L-Glutamate <=> 2-Oxoglutarate. L-Glutamate + NAD+ + H2O <=> 2-Oxoglutarate + Ammonia + NADH + H+ (R00243, EC 1.4.1.2). Catalysed by glutamate dehydrogenase: IM701_00250.
2-Oxoglutarate <=> Succinyl-CoA. 2-Oxoglutarate + CoA + NAD+ <=> Succinyl-CoA + CO2 + NADH + H+ (R08549, EC 1.2.1.105). Catalysed by 2-oxoglutarate dehydrogenase E1 component: IM701_10775; dihydrolipoyl dehydrogenase: lpdA; 2-oxoglutarate dehydrogenase E2 component (dihydrolipoamide succinyltransferase): odhB (IM701_10780).
L-Glutamate <=> L-Glutamyl-tRNA(Glu). tRNA(Glu) + L-Glutamate + ATP <=> L-Glutamyl-tRNA(Glu) + Diphosphate + AMP (R05578, EC 6.1.1.17). Catalysed by glutamyl-tRNA synthetase: IM701_03505, IM701_06945.
5-Aminolevulinate <=> Porphobilinogen. 2 5-Aminolevulinate <=> Porphobilinogen + 2 H2O (R00036, EC 4.2.1.24). Catalysed by porphobilinogen synthase: hemB (IM701_14975).
Porphobilinogen <=> Hydroxymethylbilane. 4 Porphobilinogen + H2O <=> Hydroxymethylbilane + 4 Ammonia (R00084, EC 2.5.1.61). Catalysed by hydroxymethylbilane synthase: hemC (IM701_01870).
Hydroxymethylbilane <=> Uroporphyrinogen III. Hydroxymethylbilane <=> Uroporphyrinogen III + H2O (R03165, EC 4.2.1.75). Catalysed by uroporphyrinogen-III synthase: IM701_01865.
Uroporphyrinogen III <=> Precorrin 2. 2 S-Adenosyl-L-methionine + Uroporphyrinogen III <=> 2 S-Adenosyl-L-homocysteine + Precorrin 2 (R03194, EC 2.1.1.107). Catalysed by uroporphyrin-III C-methyltransferase / precorrin-2 dehydrogenase / sirohydrochlorin ferrochelatase: IM701_01420; uroporphyrin-III C-methyltransferase: cobA (IM701_05300), cobA (IM701_16650).
Precorrin 2 <=> Sirohydrochlorin. Precorrin 2 + NAD+ <=> Sirohydrochlorin + NADH + H+ (R03947, EC 1.3.1.76). Catalysed by uroporphyrin-III C-methyltransferase / precorrin-2 dehydrogenase / sirohydrochlorin ferrochelatase: IM701_01420.
Isocitrate <=> Glyoxylate. Isocitrate <=> Succinate + Glyoxylate (R00479, EC 4.1.3.1). Catalysed by isocitrate/methylisocitrate lyase: IM701_03815.
3-Phospho-D-glycerate <=> 3-Phosphonooxypyruvate. 3-Phospho-D-glycerate + NAD+ <=> 3-Phosphonooxypyruvate + NADH + H+ (R01513, EC 1.1.1.95). Catalysed by D-3-phosphoglycerate dehydrogenase / 2-oxoglutarate reductase: IM701_01390.
D-Ribose 5-phosphate <=> 5-Phospho-alpha-D-ribose 1-diphosphate. ATP + D-Ribose 5-phosphate <=> AMP + 5-Phospho-alpha-D-ribose 1-diphosphate (R01049, EC 2.7.6.1). Catalysed by ribose-phosphate pyrophosphokinase: IM701_03525.
L-Serine <=> O-Acetyl-L-serine. L-Serine + Acetyl-CoA <=> O-Acetyl-L-serine + CoA (R00586, EC 2.3.1.30). Catalysed by serine O-acetyltransferase: IM701_03190.
Hydrogen sulfide + O-Acetyl-L-serine <=> Acetate + L-Cysteine. O-Acetyl-L-serine + Hydrogen sulfide <=> L-Cysteine + Acetate (R00897, EC 2.5.1.47). Catalysed by cysteine synthase: cysK (IM701_06555), IM701_11095.
L-Serine <=> 5,10-Methylenetetrahydromethanopterin. L-Serine + 5,6,7,8-Tetrahydromethanopterin <=> 5,10-Methylenetetrahydromethanopterin + Glycine + H2O (R09099, EC 2.1.2.1). Catalysed by glycine hydroxymethyltransferase: IM701_06255.
2-Phospho-D-glycerate <=> 3-Phospho-D-glycerate (R01518, EC 5.4.2.11). Catalysed by 2,3-bisphosphoglycerate-dependent phosphoglycerate mutase: gpmA (IM701_00660).
alpha-D-Glucose 6-phosphate <=> beta-D-Fructose 6-phosphate (R02740, EC 5.3.1.9). Catalysed by glucose-6-phosphate isomerase: pgi.
Toluate <=> cis-1,2-Dihydroxy-4-methylcyclohexa-3,5-diene-1-carboxylate. Toluate + Oxygen + NADPH + H+ <=> cis-1,2-Dihydroxy-4-methylcyclohexa-3,5-diene-1-carboxylate + NADP+ (R05291, EC 1.14.12.-). Catalysed by benzoate/toluate 1,2-dioxygenase subunit alpha: IM701_09460, IM701_21030; benzoate/toluate 1,2-dioxygenase subunit beta: IM701_09455, IM701_21025.
cis-1,2-Dihydroxy-4-methylcyclohexa-3,5-diene-1-carboxylate <=> 4-Methylcatechol. cis-1,2-Dihydroxy-4-methylcyclohexa-3,5-diene-1-carboxylate + NADP+ <=> 4-Methylcatechol + CO2 + NADPH + H+ (R05293, EC 1.3.1.67). Catalysed by dihydroxycyclohexadiene carboxylate dehydrogenase: IM701_20835.
4-Maleylacetoacetate <=> 4-Fumarylacetoacetate (R03181, EC 5.2.1.2). Catalysed by maleylacetoacetate isomerase: maiA (IM701_12605).
4-Hydroxybenzoate <=> Phenol. 4-Hydroxybenzoate <=> Phenol + CO2 (R01238, EC 4.1.1.61). Catalysed by vanillate/4-hydroxybenzoate decarboxylase subunit C: IM701_21095; flavin prenyltransferase: IM701_21075; vanillate/4-hydroxybenzoate decarboxylase subunit D: IM701_21100.
3,4-Dihydroxybenzoate <=> 4-Carboxy-2-hydroxymuconate semialdehyde. 3,4-Dihydroxybenzoate + Oxygen <=> 4-Carboxy-2-hydroxymuconate semialdehyde (R01632, EC 1.13.11.8). Catalysed by protocatechuate 4,5-dioxygenase, alpha chain: ligA (IM701_02455), IM701_11995; protocatechuate 4,5-dioxygenase, beta chain: IM701_02460, IM701_12000.
Formate <=> CO2. Formate + NAD+ <=> H+ + CO2 + NADH (R00519, EC 1.17.1.9). Catalysed by formate dehydrogenase major subunit: fdhF (IM701_15800); formate dehydrogenase subunit delta: IM701_15805.
4-Hydroxybenzoate <=> 3,4-Dihydroxybenzoate. 4-Hydroxybenzoate + Oxygen + NADPH + H+ <=> 3,4-Dihydroxybenzoate + NADP+ + H2O (R01298, EC 1.14.13.2). Catalysed by p-hydroxybenzoate 3-monooxygenase: pobA (IM701_05370).
Benzoate <=> (1R,6S)-1,6-Dihydroxycyclohexa-2,4-diene-1-carboxylate. Benzoate + NADPH + H+ + Oxygen <=> (1R,6S)-1,6-Dihydroxycyclohexa-2,4-diene-1-carboxylate + NADP+ (R05622, EC 1.14.12.10). Catalysed by benzoate/toluate 1,2-dioxygenase subunit alpha: IM701_09460, IM701_21030; benzoate/toluate 1,2-dioxygenase subunit beta: IM701_09455, IM701_21025.
2,3-Dihydroxytoluene <=> 2-Hydroxy-6-keto-2,4-heptadienoate. 2,3-Dihydroxytoluene + Oxygen <=> 2-Hydroxy-6-keto-2,4-heptadienoate (R04089, EC 1.13.11.2). Catalysed by catechol 2,3-dioxygenase: IM701_20995.
Methylamine <=> Formaldehyde. Methylamine + H2O + 2 Amicyanin <=> Formaldehyde + Ammonia + 2 Reduced amicyanin + 2 H+ (R00606, EC 1.4.9.1). Catalysed by quinohemoprotein amine dehydrogenase: peaA (IM701_12710); methylamine dehydrogenase light chain: IM701_09270, IM701_09420; methylamine dehydrogenase heavy chain: IM701_09285, IM701_09435.
S-(Hydroxymethyl)glutathione <=> S-Formylglutathione. S-(Hydroxymethyl)glutathione + NAD+ <=> S-Formylglutathione + NADH + H+ (R06983, EC 1.1.1.284). Catalysed by S-(hydroxymethyl)glutathione dehydrogenase / alcohol dehydrogenase: IM701_03645, IM701_12085, IM701_18050.
S-Formylglutathione <=> Formate. S-Formylglutathione + H2O <=> Formate + Glutathione (R00527, EC 3.1.2.12). Catalysed by S-formylglutathione hydrolase: fghA (IM701_13360).
2-Dehydro-3-deoxy-D-gluconate <=> (4S)-4,6-Dihydroxy-2,5-dioxohexanoate. 2-Dehydro-3-deoxy-D-gluconate + NAD+ <=> (4S)-4,6-Dihydroxy-2,5-dioxohexanoate + NADH + H+ (R01542, EC 1.1.1.127). Catalysed by 2-dehydro-3-deoxy-D-gluconate 5-dehydrogenase: kduD (IM701_16090).
L-Aspartate 4-semialdehyde <=> (2S,4S)-4-Hydroxy-2,3,4,5-tetrahydrodipicolinate. L-Aspartate 4-semialdehyde + Pyruvate <=> (2S,4S)-4-Hydroxy-2,3,4,5-tetrahydrodipicolinate + H2O (R10147, EC 4.3.3.7). Catalysed by 4-hydroxy-tetrahydrodipicolinate synthase: IM701_10170, IM701_21185.
2-Hydroxy-5-carboxymethylmuconate semialdehyde <=> 5-Carboxymethyl-2-hydroxymuconate. 2-Hydroxy-5-carboxymethylmuconate semialdehyde + NADP+ + H2O <=> 5-Carboxymethyl-2-hydroxymuconate + NADPH + H+ (R04419, EC 1.1.1.312). Catalysed by 2-hydroxy-4-carboxymuconate semialdehyde hemiacetal dehydrogenase: IM701_02465.
2-Oxohept-3-enedioate <=> 2,4-Dihydroxyhept-2-enedioate. 2-Oxohept-3-enedioate + H2O <=> 2,4-Dihydroxyhept-2-enedioate (R04132, EC 4.2.1.-). Catalysed by 2-oxo-hept-3-ene-1,7-dioate hydratase: hpaH (IM701_21125).
3-Hydroxypimeloyl-CoA <=> 3-Oxopimeloyl-CoA. 3-Hydroxypimeloyl-CoA + NAD+ <=> 3-Oxopimeloyl-CoA + NADH + H+ (R05305, EC 1.1.1.35). Catalysed by 3-hydroxyacyl-CoA dehydrogenase: IM701_12110.
3-Oxopimeloyl-CoA <=> Glutaryl-CoA. 3-Oxopimeloyl-CoA + CoA <=> Glutaryl-CoA + Acetyl-CoA (R05586, EC 2.3.1.16). Catalysed by acetyl-CoA acyltransferase: IM701_04010, IM701_12120, IM701_15485, IM701_15525, IM701_20405, IM701_20440.
Ammonia <=> L-Glutamine. ATP + L-Glutamate + Ammonia <=> ADP + Orthophosphate + L-Glutamine (R00253, EC 6.3.1.2). Catalysed by glutamine synthetase: glnA (IM701_11170).
Acrylic acid <=> Acrylamide. Acrylic acid + Ammonia <=> Acrylamide + H2O (R05551, EC 3.5.1.4). Catalysed by amidase: IM701_16515.
3'-Phosphoadenylyl sulfate <=> Adenylyl sulfate. 3'-Phosphoadenylyl sulfate + H2O <=> Adenylyl sulfate + Orthophosphate (R00508, EC 3.1.3.7). Catalysed by 3'(2'), 5'-bisphosphate nucleotidase: IM701_15635.
O-Succinyl-L-homoserine + Hydrogen sulfide <=> L-Homocysteine + Succinate (R01288, EC 2.5.1.48). Catalysed by cystathionine gamma-synthase: metB (IM701_20575).
Thiosulfate <=> Sulfite. Thiosulfate + Cyanide ion <=> Sulfite + Thiocyanate (R01931, EC 2.8.1.1). Catalysed by thiosulfate/3-mercaptopyruvate sulfurtransferase: sseA (IM701_05315).
Parapyruvate <=> Pyruvate. Parapyruvate <=> 2 Pyruvate (R00008, EC 4.1.3.17). Catalysed by 4-hydroxy-4-methyl-2-oxoglutarate aldolase: ligK (IM701_02435).
D-Glucose 1-phosphate <=> UDP-glucose. UTP + D-Glucose 1-phosphate <=> Diphosphate + UDP-glucose (R00289, EC 2.7.7.9). Catalysed by UTP--glucose-1-phosphate uridylyltransferase: galU (IM701_01270).
UDP-glucose <=> UDP-glucuronate. UDP-glucose + H2O + 2 NAD+ <=> UDP-glucuronate + 2 NADH + 2 H+ (R00286, EC 1.1.1.22). Catalysed by UDPglucose 6-dehydrogenase: IM701_00705, IM701_18200.
4-Carboxy-4-hydroxy-2-oxoadipate <=> Pyruvate + Oxaloacetate. 4-Carboxy-4-hydroxy-2-oxoadipate <=> Oxaloacetate + Pyruvate (R00350, EC 4.1.3.17). Catalysed by 4-hydroxy-4-methyl-2-oxoglutarate aldolase: ligK.
O-Phospho-L-serine <=> L-Serine. O-Phospho-L-serine + H2O <=> L-Serine + Orthophosphate (R00582, EC 3.1.3.3). Catalysed by phosphoserine phosphatase: serB (IM701_06155).
Ethanol <=> Acetaldehyde. Ethanol + NAD+ <=> Acetaldehyde + NADH + H+ (R00754, EC 1.1.1.1). Catalysed by S-(hydroxymethyl)glutathione dehydrogenase / alcohol dehydrogenase: IM701_03645, IM701_12085, IM701_18050.
D-Fructose 1-phosphate <=> Glycerone phosphate. D-Fructose 1-phosphate <=> Glycerone phosphate + D-Glyceraldehyde (R02568, EC 4.1.2.13). Catalysed by fructose-bisphosphate aldolase, class I: IM701_07295.
alpha-D-Glucose <=> beta-D-Glucose (R01602, EC 5.1.3.3). Catalysed by aldose 1-epimerase: IM701_16000, IM701_16255.
beta-D-Glucose <=> beta-D-Glucose 6-phosphate. ATP + beta-D-Glucose <=> ADP + beta-D-Glucose 6-phosphate (R01600, EC 2.7.1.2). Catalysed by glucokinase: IM701_08260.
alpha-D-Glucose <=> alpha-D-Glucose 6-phosphate. ATP + alpha-D-Glucose <=> ADP + alpha-D-Glucose 6-phosphate (R01786, EC 2.7.1.2). Catalysed by glucokinase: IM701_08260.
D-Glucose 1-phosphate <=> alpha-D-Glucose 6-phosphate (R00959, EC 5.4.2.2). Catalysed by phosphoglucomutase: IM701_09570.
Butanal <=> Butanoyl-CoA. Butanal + CoA + NAD+ <=> Butanoyl-CoA + NADH + H+ (R01172, EC 1.2.1.10). Catalysed by acetaldehyde dehydrogenase: IM701_15585, IM701_20975.
2,4,6/3,5-Pentahydroxycyclohexanone <=> 3D-3,5/4-Trihydroxycyclohexane-1,2-dione. 2,4,6/3,5-Pentahydroxycyclohexanone <=> 3D-3,5/4-Trihydroxycyclohexane-1,2-dione + H2O (R02782, EC 4.2.1.44). Catalysed by inosose dehydratase: IM701_04085.
D-Glucuronate <=> D-Fructuronate (R01482, EC 5.3.1.12). Catalysed by glucuronate isomerase: uxaC.
Pyridoxal <=> 4-Pyridoxolactone. Pyridoxal + NAD+ <=> 4-Pyridoxolactone + NADH + H+ (R01707, EC 1.1.1.107). Catalysed by pyridoxal 4-dehydrogenase: IM701_16925.
Pyridoxamine <=> Pyridoxal. Pyridoxamine + H2O + Oxygen <=> Pyridoxal + Ammonia + Hydrogen peroxide (R01710, EC 1.4.3.5). Catalysed by pyridoxamine 5'-phosphate oxidase: IM701_05670, pdxH (IM701_14840).
Pyridoxine <=> Pyridoxal. Pyridoxine + Oxygen <=> Pyridoxal + Hydrogen peroxide (R01711, EC 1.4.3.5). Catalysed by pyridoxamine 5'-phosphate oxidase: IM701_05670, pdxH.
L-Homoserine <=> O-Phospho-L-homoserine. ATP + L-Homoserine <=> ADP + O-Phospho-L-homoserine (R01771, EC 2.7.1.39). Catalysed by homoserine kinase type II: thrB (IM701_11285).
O-Phospho-L-homoserine <=> L-Threonine. O-Phospho-L-homoserine + H2O <=> L-Threonine + Orthophosphate (R01466, EC 4.2.3.1). Catalysed by threonine synthase: IM701_03285.
L-Threonine <=> Glycine. L-Threonine <=> Glycine + Acetaldehyde (R00751, EC 4.1.2.48). Catalysed by threonine aldolase: IM701_00635.
L-Homoserine <=> L-Aspartate 4-semialdehyde. L-Homoserine + NAD+ <=> L-Aspartate 4-semialdehyde + NADH + H+ (R01773, EC 1.1.1.3). Catalysed by homoserine dehydrogenase: IM701_14695.
L-Homoserine <=> L-Aspartate 4-semialdehyde. L-Homoserine + NADP+ <=> L-Aspartate 4-semialdehyde + NADPH + H+ (R01775, EC 1.1.1.3). Catalysed by homoserine dehydrogenase: IM701_14695.
L-Homoserine <=> O-Succinyl-L-homoserine. Succinyl-CoA + L-Homoserine <=> CoA + O-Succinyl-L-homoserine (R01777, EC 2.3.1.46). Catalysed by homoserine O-succinyltransferase/O-acetyltransferase: IM701_13635.
Testosterone <=> Androstenedione. Testosterone + NAD+ <=> Androstenedione + NADH + H+ (R01836, EC 1.1.1.51). Catalysed by 3(or 17)beta-hydroxysteroid dehydrogenase: IM701_16270, IM701_17260.
Androstenedione <=> Androsta-1,4-diene-3,17-dione. Androstenedione + Acceptor <=> Androsta-1,4-diene-3,17-dione + Reduced acceptor (R09884, EC 1.3.99.4). Catalysed by 3-oxosteroid 1-dehydrogenase: IM701_16575, IM701_17020.
Androsta-1,4-diene-3,17-dione <=> 9alpha-Hydroxyandrosta-1,4-diene-3,17-dione. Androsta-1,4-diene-3,17-dione + 2 Reduced ferredoxin + 2 H+ + Oxygen <=> 9alpha-Hydroxyandrosta-1,4-diene-3,17-dione + 2 Oxidized ferredoxin + H2O (R09860, EC 1.14.15.30). Catalysed by 3-ketosteroid 9alpha-monooxygenase subunit A: IM701_17895.
3-Hydroxy-9,10-secoandrosta-1,3,5(10)-triene-9,17-dione <=> 3,4-Dihydroxy-9,10-secoandrosta-1,3,5(10)-triene-9,17-dione. 3-Hydroxy-9,10-secoandrosta-1,3,5(10)-triene-9,17-dione + Reduced FMN + Oxygen <=> 3,4-Dihydroxy-9,10-secoandrosta-1,3,5(10)-triene-9,17-dione + FMN + H2O (R09819, EC 1.14.14.12). Catalysed by 3-hydroxy-9,10-secoandrosta-1,3,5(10)-triene-9,17-dione monooxygenase: IM701_15600, IM701_17955.
3,4-Dihydroxy-9,10-secoandrosta-1,3,5(10)-triene-9,17-dione <=> 3-Hydroxy-5,9,17-trioxo-4,5:9,10-disecoandrosta-1(10),2-dien-4-oate. 3,4-Dihydroxy-9,10-secoandrosta-1,3,5(10)-triene-9,17-dione + Oxygen <=> 3-Hydroxy-5,9,17-trioxo-4,5:9,10-disecoandrosta-1(10),2-dien-4-oate (R04597, EC 1.13.11.25). Catalysed by 3,4-dihydroxy-9,10-secoandrosta-1,3,5(10)-triene-9,17-dione 4,5-dioxygenase: IM701_18085, IM701_20245.
Links 3-Hydroxy-5,9,17-trioxo-4,5:9,10-disecoandrosta-1(10),2-dien-4-oate and 3-[(3aS,4S,7aS)-7a-Methyl-1,5-dioxo-octahydro-1H-inden-4-yl]propanoate. 3-Hydroxy-5,9,17-trioxo-4,5:9,10-disecoandrosta-1(10),2-dien-4-oate + H2O <=> 3-[(3aS,4S,7aS)-7a-Methyl-1,5-dioxo-octahydro-1H-inden-4-yl]propanoate + (2Z,4Z)-2-Hydroxyhexa-2,4-dienoate (R09883, EC 3.7.1.17). Catalysed by 4,5:9,10-diseco-3-hydroxy-5,9,17-trioxoandrosta-1(10),2-diene-4-oate hydrolase: IM701_15595.
3-[(3aS,4S,7aS)-7a-Methyl-1,5-dioxo-octahydro-1H-inden-4-yl]propanoate <=> 3-[(3aS,4S,7aS)-7a-Methyl-1,5-dioxo-octahydro-1H-inden-4-yl]propanoyl-CoA. ATP + 3-[(3aS,4S,7aS)-7a-Methyl-1,5-dioxo-octahydro-1H-inden-4-yl]propanoate + CoA <=> AMP + Diphosphate + 3-[(3aS,4S,7aS)-7a-Methyl-1,5-dioxo-octahydro-1H-inden-4-yl]propanoyl-CoA (R10769, EC 6.2.1.41). Catalysed by HIP---CoA ligase: IM701_15530, IM701_20400.
3-[(3aS,4S,7aS)-7a-Methyl-1,5-dioxo-octahydro-1H-inden-4-yl]propanoyl-CoA <=> 3-[(3aS,4S,5R,7aS)-5-Hydroxy-7a-methyl-1-oxooctahydro-1H-inden-4-yl]propanoyl-CoA (R13475, EC 1.1.-.-). Catalysed by hydroxylacyl dehydrogenase: IM701_15510, IM701_20420.
Testosterone <=> Androstenedione. Testosterone + NADP+ <=> Androstenedione + NADPH + H+ (R01838, EC 1.1.1.51). Catalysed by 3(or 17)beta-hydroxysteroid dehydrogenase: IM701_16270, IM701_17260.
Pectin <=> Pectate. Pectin + n H2O <=> n Methanol + Pectate (R02362, EC 3.1.1.11). Catalysed by pectinesterase: IM701_16040.
L-Rhamnose <=> L-Rhamnulose (R02437, EC 5.3.1.14). Catalysed by L-rhamnose isomerase / sugar isomerase: rhaI (IM701_09150).
D-Mannonate <=> D-Fructuronate. D-Mannonate + NAD+ <=> D-Fructuronate + NADH + H+ (R02454, EC 1.1.1.57). Catalysed by fructuronate reductase: IM701_16045, IM701_17155.
N-Succinyl-LL-2,6-diaminoheptanedioate <=> LL-2,6-Diaminoheptanedioate. N-Succinyl-LL-2,6-diaminoheptanedioate + H2O <=> Succinate + LL-2,6-Diaminoheptanedioate (R02734, EC 3.5.1.18). Catalysed by succinyl-diaminopimelate desuccinylase: dapE (IM701_01630).
LL-2,6-Diaminoheptanedioate <=> meso-2,6-Diaminoheptanedioate (R02735, EC 5.1.1.7). Catalysed by diaminopimelate epimerase: IM701_10385.
meso-2,6-Diaminoheptanedioate <=> L-Lysine. meso-2,6-Diaminoheptanedioate <=> L-Lysine + CO2 (R00451, EC 4.1.1.20). Catalysed by diaminopimelate decarboxylase: lysA (IM701_01415), IM701_05760.
